# Cardiolipin Biosynthesis CL(14:1(11Z)/14:1(9Z)/18:1(11Z)/24:1(9Z)) (PW009647)

Organism: Saccharomyces cerevisiae S288C
Source: YMDB

## Proteins
Probable 1-acyl-sn-glycerol-3-phosphate acyltransferase (SLC1, YDL052C, P33333); Glycerol-3-phosphate O-acyltransferase 1 (GPT1, YBL011W, P32784); Glycerol-3-phosphate O-acyltransferase 2 (GPT2, YKR067W, P36148); Lysophospholipid acyltransferase (ALE1, YOR175C, Q08548); CDP-diacylglycerol--glycerol-3-phosphate 3-phosphatidyltransferase (PGS1, YCL004W, P25578); Phosphatidate cytidylyltransferase (CDS1, YBR029C, P38221); Cardiolipin synthase (CRD1, YDL142C, Q07560); Lipase 5 (TGL5, YOR081C, Q12043); Lipase 4 (TGL4, YKR089C, P36165); Phosphatidylglycerophosphatase GEP4, mitochondrial (GEP4, YHR100C, P38812); Taz1p (N1NWI7); Cld1p (N1P9W4); Mitochondrial distribution and morphology protein 35 (MDM35, YKL053C-A, O60200); Mitochondrial distribution and morphology protein 10 (MDM10, YAL010C, P18409); Maintenance of mitochondrial morphology protein 1 (MMM1, YLL006W, P41800); Mitochondrial distribution and morphology protein 34 (MDM34, YGL219C, P53083); Phosphatidate cytidylyltransferase, mitochondrial (TAM41, YGR046W, P53230); Protein UPS1, mitochondrial (UPS1, YLR193C, Q05776); Lysophosphatidic acid:oleoyl-CoA acyltransferase 1 (LOA1, YPR139C, Q06508); Mitochondrial distribution and morphology protein 12 (MDM12, YOL009C, Q92328)

## Metabolites
Coenzyme A; Glycerol 3-phosphate; Pyrophosphate; LPA(16:0/0:0); Cytidine triphosphate; Palmityl-CoA; Dihydroxyacetone phosphate; Cytidine monophosphate; NADPH; NADP; hexadec-2-enoyl-CoA; palmitoyl-CoA; hydron; water; phosphate; PA(16:0/16:1(9Z)); CL(14:1(11Z)/14:1(9Z)/18:1(11Z)/24:1(9Z)); 1-MLCL(0:0/16:0/16:0/16:0); 2-MLCL(16:0/16:0/16:0/0:0); CDP-DG(14:1(11Z)/14:1(9Z)); CDP-DG(18:1(11Z)/24:1(9Z)); PA(14:1(11Z)/14:1(9Z)); PGP(16:0/16:0); PG(16:0/16:0); Glycerone phosphate

## Reactions of these enzymes among the pathway's metabolites
1. PA(14:1(11Z)/14:1(9Z)) + Hydrogen Ion + Cytidine triphosphate => Pyrophosphate + CDP-DG(14:1(11Z)/14:1(9Z)); enzyme: Phosphatidate cytidylyltransferase (CDS1), Phosphatidate cytidylyltransferase, mitochondrial (TAM41)
2. CDP-DG(14:1(11Z)/14:1(9Z)) + Glycerol 3-phosphate => PGP(16:0/16:0) + Hydrogen Ion + Cytidine monophosphate; enzyme: CDP-diacylglycerol--glycerol-3-phosphate 3-phosphatidyltransferase (PGS1)
3. PGP(16:0/16:0) + water => phosphate + PG(16:0/16:0); enzyme: Phosphatidylglycerophosphatase GEP4, mitochondrial (GEP4)
4. PG(16:0/16:0) + CDP-DG(18:1(11Z)/24:1(9Z)) => Cytidine monophosphate + Hydrogen Ion + CL(14:1(11Z)/14:1(9Z)/18:1(11Z)/24:1(9Z)); enzyme: Cardiolipin synthase (CRD1)
5. CL(14:1(11Z)/14:1(9Z)/18:1(11Z)/24:1(9Z)) => 1-MLCL(0:0/16:0/16:0/16:0); enzyme: Cld1p (N1P9W4)
6. 2-MLCL(16:0/16:0/16:0/0:0) => CL(14:1(11Z)/14:1(9Z)/18:1(11Z)/24:1(9Z)); enzyme: Taz1p (N1NWI7)